Metabolic pathways - Arthrobacter sp. YN (part 8 of 8)
KEGG pathway arn01100
Organism: Arthrobacter sp. YN (Prokaryotes > Bacteria > Actinomycetota > Arthrobacter)
Derived from the reference map by orthology, which does not show that the pathway is active here.
Only part of this genome's gene assignments is listed here.

[Further reactions]
  R-S-Cysteinylglycine <=> S-Substituted L-cysteine. R-S-Cysteinylglycine + H2O <=> S-Substituted L-cysteine + Glycine (R04951, EC 3.4.11.1, 3.4.11.2). Catalysed by leucyl aminopeptidase: CGK93_09040, CGK93_22445; aminopeptidase N: pepN.
  Glutathione disulfide <=> Glutathione. Hydrogen peroxide + 2 Glutathione <=> Glutathione disulfide + 2 H2O (R00274, EC 1.11.1.9). Catalysed by glutathione peroxidase: CGK93_03530.
  L-Fucose <=> L-Fucono-1,5-lactone. L-Fucose + NAD+ <=> L-Fucono-1,5-lactone + NADH + H+ (R08926, EC 1.1.1.122). Catalysed by D-threo-aldose 1-dehydrogenase: CGK93_21165.
  L-Fucono-1,5-lactone <=> L-Fuconate. L-Fucono-1,5-lactone + H2O <=> L-Fuconate (R10689, EC 3.1.1.120). Catalysed by L-fucono-1,5-lactonase: CGK93_21160.
  Nitroalkane <=> Nitrite. Ethylnitronate + Oxygen + Reduced FMN <=> Acetaldehyde + Nitrite + FMN + H2O (R00025, EC 1.13.12.16). Catalysed by nitronate monooxygenase: CGK93_16240.
  4-Carboxy-4-hydroxy-2-oxoadipate <=> Oxaloacetate. 4-Carboxy-4-hydroxy-2-oxoadipate <=> Oxaloacetate + Pyruvate (R00350, EC 4.1.3.17). Catalysed by 4-hydroxy-4-methyl-2-oxoglutarate aldolase: CGK93_21980.
  4-Hydroxy-2-oxoglutarate <=> Glyoxylate. 4-Hydroxy-2-oxoglutarate <=> Pyruvate + Glyoxylate (R00470, EC 4.1.3.42). Catalysed by 2-dehydro-3-deoxyphosphogluconate aldolase / (4S)-4-hydroxy-2-oxoglutarate aldolase: CGK93_22135, CGK93_22350.
  ITP <=> IMP. ITP + H2O <=> IMP + Diphosphate (R00720, EC 3.6.1.66). Catalysed by XTP/dITP diphosphohydrolase: rdgB.
  ITP <=> IDP. ATP + IDP <=> ADP + ITP (R00722, EC 2.7.4.6). Catalysed by nucleoside-diphosphate kinase: CGK93_13650.
  Ethanol <=> Acetaldehyde. Ethanol + NADP+ <=> Acetaldehyde + NADPH + H+ (R00746, EC 1.1.1.2). Catalysed by alcohol dehydrogenase (NADP+): CGK93_15240.
  Ethanol <=> Acetaldehyde. Ethanol + NAD+ <=> Acetaldehyde + NADH + H+ (R00754, EC 1.1.1.1). Catalysed by alcohol dehydrogenase, propanol-preferring: CGK93_17405, CGK93_20310.
  D-Sorbitol <=> D-Fructose. D-Sorbitol + NAD+ <=> D-Fructose + NADH + H+ (R00875, EC 1.1.1.14). Catalysed by L-iditol 2-dehydrogenase: CGK93_11330.
  Dolichyl phosphate D-mannose <=> GDP-mannose + Dolichyl phosphate. GDP-mannose + Dolichyl phosphate <=> GDP + Dolichyl phosphate D-mannose (R01009, EC 2.4.1.83). Catalysed by dolichol-phosphate mannosyltransferase: CGK93_12690, CGK93_22775.
  D-Ribose <=> D-Ribose 5-phosphate. ATP + D-Ribose <=> ADP + D-Ribose 5-phosphate (R01051, EC 2.7.1.15). Catalysed by ribokinase: CGK93_05835, CGK93_10715, CGK93_10730, CGK93_20430, CGK93_22030.
  O-Acetyl-L-homoserine <=> L-Homocysteine. O-Acetyl-L-homoserine + Hydrogen sulfide <=> L-Homocysteine + Acetate (R01287, EC 2.5.1.49). Catalysed by O-acetylhomoserine (thiol)-lyase: CGK93_07640.
  5-Methylcytosine <=> Thymine. 5-Methylcytosine + H2O <=> Thymine + Ammonia (R01411, EC 3.5.4.1). Catalysed by cytosine/creatinine deaminase: CGK93_05770.
  1,4-beta-D-Xylan <=> D-Xylose. D-Xylose + 1,4-beta-D-Xylan <=> 1,4-beta-D-Xylan + H2O (R01433, EC 3.2.1.37). Catalysed by xylan 1,4-beta-xylosidase: CGK93_10455.
  D-Xylose <=> D-Xylulose (R01432, EC 5.3.1.5). Catalysed by xylose isomerase: xylA.
  D-Xylose <=> Xylitol. Xylitol + Oxygen <=> D-Xylose + Hydrogen peroxide (R07152, EC 1.1.3.41). Catalysed by alditol oxidase: CGK93_00345.
  Deoxycytidine <=> dCMP. dCMP + H2O <=> Deoxycytidine + Orthophosphate (R01664, EC 3.1.3.5). Catalysed by 5'-nucleotidase: CGK93_02900.
  Pyridoxal <=> Pyridoxamine. Pyridoxamine + H2O + Oxygen <=> Pyridoxal + Ammonia + Hydrogen peroxide (R01710, EC 1.4.3.5). Catalysed by pyridoxamine 5'-phosphate oxidase: CGK93_19985.
  Pyridoxal <=> Pyridoxine. Pyridoxine + Oxygen <=> Pyridoxal + Hydrogen peroxide (R01711, EC 1.4.3.5). Catalysed by pyridoxamine 5'-phosphate oxidase: CGK93_19985.
  (R)-S-Lactoylglutathione <=> (R)-Lactate. (R)-S-Lactoylglutathione + H2O <=> Glutathione + (R)-Lactate (R01736, EC 3.1.2.6). Catalysed by hydroxyacylglutathione hydrolase: CGK93_17460.
  O-Acetyl-L-homoserine <=> L-Homoserine. Acetyl-CoA + L-Homoserine <=> CoA + O-Acetyl-L-homoserine (R01776, EC 2.3.1.31). Catalysed by homoserine O-acetyltransferase/O-succinyltransferase: CGK93_07645.
  Quinate <=> 3-Dehydroquinate. Quinate + NAD+ <=> 3-Dehydroquinate + NADH + H+ (R01872, EC 1.1.1.24). Catalysed by quinate/shikimate dehydrogenase (NAD+): CGK93_22695.
  O-Acetyl-L-homoserine <=> L-Homocysteine. O-Acetyl-L-homoserine + Thiosulfate + Thioredoxin + H+ <=> L-Homocysteine + Sulfite + Thioredoxin disulfide + Acetate (R02026). Catalysed by cystathionine gamma-synthase: CGK93_04515, CGK93_17270; O-acetylhomoserine (thiol)-lyase: CGK93_07640.
  Mannitol <=> D-Mannitol 1-phosphate. D-Mannitol 1-phosphate + H2O <=> Mannitol + Orthophosphate (R02167, EC 3.1.3.22). Catalysed by mannitol-1-/sugar-/sorbitol-6-phosphatase: CGK93_04185, CGK93_22110.
  D-Mannitol 1-phosphate <=> D-Fructose 6-phosphate. D-Mannitol 1-phosphate + NAD+ <=> D-Fructose 6-phosphate + NADH + H+ (R00758, EC 1.1.1.17). Catalysed by mannitol-1-phosphate 5-dehydrogenase: CGK93_21490.
  Nicotinamide-beta-riboside <=> Nicotinamide. Nicotinamide-beta-riboside + Orthophosphate <=> Nicotinamide + alpha-D-Ribose 1-phosphate (R02294, EC 2.4.2.1). Catalysed by purine-nucleoside phosphorylase: CGK93_07285.
  Nicotinamide-beta-riboside <=> Nicotinamide D-ribonucleotide. Nicotinamide D-ribonucleotide + H2O <=> Nicotinamide-beta-riboside + Orthophosphate (R02323, EC 3.1.3.5). Catalysed by 5'-nucleotidase: CGK93_02900.
  Nicotinamide D-ribonucleotide <=> NAD+. NAD+ + H2O <=> AMP + Nicotinamide D-ribonucleotide (R00103, EC 3.6.1.22). Catalysed by NAD+ diphosphatase: CGK93_15805.
  Nicotinamide D-ribonucleotide <=> NAD+. ATP + Nicotinamide D-ribonucleotide <=> Diphosphate + NAD+ (R00137, EC 2.7.7.1, 2.7.7.18). Catalysed by nicotinate-nucleotide adenylyltransferase: CGK93_13600; HTH-type transcriptional regulator, transcriptional repressor of NAD biosynthesis genes: CGK93_04875.
  Nicotinamide D-ribonucleotide <=> Nicotinate D-ribonucleotide. Nicotinamide D-ribonucleotide + H2O <=> Nicotinate D-ribonucleotide + Ammonia (R02322, EC 3.5.1.42). Catalysed by nicotinamide-nucleotide amidase: CGK93_08200.
  Nicotinamide-beta-riboside <=> Nicotinamide D-ribonucleotide. ATP + Nicotinamide-beta-riboside <=> ADP + Nicotinamide D-ribonucleotide (R02324, EC 2.7.1.22). Catalysed by HTH-type transcriptional regulator, transcriptional repressor of NAD biosynthesis genes: CGK93_04875.
  L-Rhamnose <=> L-Rhamnulose (R02437, EC 5.3.1.14). Catalysed by L-rhamnose isomerase / sugar isomerase: rhaI (CGK93_20785).
  L-Rhamnulose <=> L-Rhamnulose 1-phosphate. ATP + L-Rhamnulose <=> ADP + L-Rhamnulose 1-phosphate (R03014, EC 2.7.1.5). Catalysed by rhamnulokinase: CGK93_20795.
  2,4-Diketo-3-deoxy-L-fuconate <=> (S)-Lactate. 2,4-Diketo-3-deoxy-L-fuconate + H2O <=> (S)-Lactate + Pyruvate (R10691, EC 3.7.1.26). Catalysed by 2,4-didehydro-3-deoxy-L-rhamnonate hydrolase: CGK93_11845.
  Deoxycytidine <=> Deoxyuridine. Deoxycytidine + H2O <=> Deoxyuridine + Ammonia (R02485, EC 3.5.4.5). Catalysed by cytidine deaminase: CGK93_06635.
  Deoxyuridine <=> dUMP. ATP + Deoxyuridine <=> ADP + dUMP (R02099, EC 2.7.1.21). Catalysed by thymidine kinase: CGK93_09140.
  Deoxyuridine <=> dUMP. dUMP + H2O <=> Deoxyuridine + Orthophosphate (R02102, EC 3.1.3.5). Catalysed by 5'-nucleotidase: CGK93_02900.
  Deoxyuridine <=> Uracil. Deoxyuridine + Orthophosphate <=> Uracil + 2-Deoxy-D-ribose 1-phosphate (R02484, EC 2.4.2.4, 2.4.2.1). Catalysed by thymidine phosphorylase: CGK93_06640; purine-nucleoside phosphorylase: CGK93_07285.
  Mannitol <=> D-Mannitol 1-phosphate. Protein N(pi)-phospho-L-histidine + Mannitol <=> Protein histidine + D-Mannitol 1-phosphate (R02704, EC 2.7.1.197). Catalysed by mannitol PTS system EIICBA or EIICB component: CGK93_21495.
  beta-D-Fructose 6-phosphate <=> alpha-D-Glucose 6-phosphate. alpha-D-Glucose 6-phosphate <=> beta-D-Fructose 6-phosphate (R02740, EC 5.3.1.9). Catalysed by glucose-6-phosphate isomerase: CGK93_12220.
  2-Deoxy-D-ribose 5-phosphate <=> D-Glyceraldehyde 3-phosphate. 2-Deoxy-D-ribose 5-phosphate <=> D-Glyceraldehyde 3-phosphate + Acetaldehyde (R01066, EC 4.1.2.4). Catalysed by deoxyribose-phosphate aldolase: deoC (CGK93_07125).
  2-Deoxy-D-ribose 5-phosphate <=> Deoxyribose. 2-Deoxy-D-ribose 5-phosphate + ADP <=> Deoxyribose + ATP (R02750, EC 2.7.1.15). Catalysed by ribokinase: CGK93_05835, CGK93_10715, CGK93_10730, CGK93_20430, CGK93_22030.
  3-Oxoacyl-[acyl-carrier protein] <=> (3R)-3-Hydroxyacyl-[acyl-carrier protein]. (3R)-3-Hydroxyacyl-[acyl-carrier protein] + NADP+ <=> 3-Oxoacyl-[acyl-carrier protein] + NADPH + H+ (R02767, EC 1.1.1.100). Catalysed by 3-oxoacyl-[acyl-carrier protein] reductase: CGK93_00540, CGK93_10710, CGK93_10785, CGK93_12365, CGK93_12470, CGK93_22170.
  UDP-N-acetylmuramoyl-L-alanine <=> UDP-N-acetylmuramoyl-L-alanyl-D-glutamate. ATP + UDP-N-acetylmuramoyl-L-alanine + D-Glutamate <=> ADP + Orthophosphate + UDP-N-acetylmuramoyl-L-alanyl-D-glutamate (R02783, EC 6.3.2.9). Catalysed by UDP-N-acetylmuramoylalanine--D-glutamate ligase: CGK93_08820.
  UDP-N-acetylmuramoyl-L-alanyl-gamma-D-glutamyl-L-lysine <=> UDPMurNAc(oyl-L-Ala-D-gamma-Glu-L-Lys-D-Ala-D-Ala). ATP + UDP-N-acetylmuramoyl-L-alanyl-gamma-D-glutamyl-L-lysine + D-Alanyl-D-alanine <=> ADP + Orthophosphate + UDPMurNAc(oyl-L-Ala-D-gamma-Glu-L-Lys-D-Ala-D-Ala) (R04573, EC 6.3.2.10). Catalysed by UDP-N-acetylmuramoyl-tripeptide--D-alanyl-D-alanine ligase: CGK93_08810.
  UDPMurNAc(oyl-L-Ala-D-gamma-Glu-L-Lys-D-Ala-D-Ala) <=> MurAc(oyl-L-Ala-D-gamma-Glu-L-Lys-D-Ala-D-Ala)-diphospho-undecaprenol. UDPMurNAc(oyl-L-Ala-D-gamma-Glu-L-Lys-D-Ala-D-Ala) + di-trans,poly-cis-Undecaprenyl phosphate <=> UMP + MurAc(oyl-L-Ala-D-gamma-Glu-L-Lys-D-Ala-D-Ala)-diphospho-undecaprenol (R05629, EC 2.7.8.13). Catalysed by phospho-N-acetylmuramoyl-pentapeptide-transferase: CGK93_08815.
  MurAc(oyl-L-Ala-D-gamma-Glu-L-Lys-D-Ala-D-Ala)-diphospho-undecaprenol <=> Undecaprenyl-diphospho-N-acetylmuramoyl-(N-acetylglucosamine)-L-alanyl-gamma-D-glutamyl-L-lysyl-D-alanyl-D-alanine. MurAc(oyl-L-Ala-D-gamma-Glu-L-Lys-D-Ala-D-Ala)-diphospho-undecaprenol + UDP-N-acetyl-alpha-D-glucosamine <=> Undecaprenyl-diphospho-N-acetylmuramoyl-(N-acetylglucosamine)-L-alanyl-gamma-D-glutamyl-L-lysyl-D-alanyl-D-alanine + UDP (R05662, EC 2.4.1.227). Catalysed by UDP-N-acetylglucosamine--N-acetylmuramyl-(pentapeptide) pyrophosphoryl-undecaprenol N-acetylglucosamine transferase: murG.
  Undecaprenyl-diphospho-N-acetylmuramoyl-(N-acetylglucosamine)-L-alanyl-gamma-D-glutamyl-L-lysyl-D-alanyl-D-alanine <=> Undecaprenyl-diphospho-N-acetylmuramoyl-(N-acetylglucosamine)-L-alanyl-D-isoglutaminyl-L-lysyl-D-alanyl-D-alanine. ATP + Undecaprenyl-diphospho-N-acetylmuramoyl-(N-acetylglucosamine)-L-alanyl-gamma-D-glutamyl-L-lysyl-D-alanyl-D-alanine + Ammonia <=> ADP + Orthophosphate + Undecaprenyl-diphospho-N-acetylmuramoyl-(N-acetylglucosamine)-L-alanyl-D-isoglutaminyl-L-lysyl-D-alanyl-D-alanine (R05030, EC 6.3.5.13). Catalysed by lipid II isoglutaminyl synthase (glutamine-hydrolysing): CGK93_13350; lipid II isoglutaminyl synthase (glutamine-hydrolysing): CGK93_13345.
  Undecaprenyl-diphospho-N-acetylmuramoyl-(N-acetylglucosamine)-L-alanyl-gamma-D-glutamyl-L-lysyl-D-alanyl-D-alanine <=> Undecaprenyl-diphospho-N-acetylmuramoyl-(N-acetylglucosamine)-L-alanyl-gamma-D-glutamyl-L-lysyl-(L-alanyl)-D-alanyl-D-alanine. L-Alanyl-tRNA + Undecaprenyl-diphospho-N-acetylmuramoyl-(N-acetylglucosamine)-L-alanyl-gamma-D-glutamyl-L-lysyl-D-alanyl-D-alanine <=> tRNA(Ala) + Undecaprenyl-diphospho-N-acetylmuramoyl-(N-acetylglucosamine)-L-alanyl-gamma-D-glutamyl-L-lysyl-(L-alanyl)-D-alanyl-D-alanine (R08779, EC 2.3.2.10). Catalysed by serine/alanine adding enzyme: CGK93_05130.
  XTP <=> Xanthosine 5'-phosphate. XTP + H2O <=> Xanthosine 5'-phosphate + Diphosphate (R02720, EC 3.6.1.66). Catalysed by XTP/dITP diphosphohydrolase: rdgB.
  UDP-N-acetylmuramoyl-L-alanine <=> UDP-N-acetylmuramate. ATP + UDP-N-acetylmuramate + L-Alanine <=> ADP + Orthophosphate + UDP-N-acetylmuramoyl-L-alanine (R03193, EC 6.3.2.8). Catalysed by UDP-N-acetylmuramate--alanine ligase: CGK93_08835.
  O-Acetyl-L-homoserine <=> L-Cystathionine. O-Acetyl-L-homoserine + L-Cysteine <=> L-Cystathionine + Acetate (R03217, EC 2.5.1.48). Catalysed by cystathionine gamma-synthase: CGK93_04515, CGK93_17270.
  3-Hydroxyphenylacetate <=> 3,4-Dihydroxyphenylacetate. 3-Hydroxyphenylacetate + Oxygen + NADH + H+ <=> 3,4-Dihydroxyphenylacetate + NAD+ + H2O (R03299, EC 1.14.14.9). Catalysed by 4-hydroxyphenylacetate 3-monooxygenase: CGK93_03230.
  2-Carboxy-2,5-dihydro-5-oxofuran-2-acetate <=> 3-Carboxy-cis,cis-muconate (R03307, EC 5.5.1.2). Catalysed by 3-carboxy-cis,cis-muconate cycloisomerase: CGK93_22675.
  3-Carboxy-cis,cis-muconate <=> 3,4-Dihydroxybenzoate. 3,4-Dihydroxybenzoate + Oxygen <=> 3-Carboxy-cis,cis-muconate (R01631, EC 1.13.11.3). Catalysed by protocatechuate 3,4-dioxygenase, alpha subunit: pcaG (CGK93_22680); protocatechuate 3,4-dioxygenase, beta subunit: pcaH (CGK93_22685).
  2-Carboxy-2,5-dihydro-5-oxofuran-2-acetate <=> 2-Oxo-2,3-dihydrofuran-5-acetate. 2-Carboxy-2,5-dihydro-5-oxofuran-2-acetate <=> 2-Oxo-2,3-dihydrofuran-5-acetate + CO2 (R03470, EC 4.1.1.44). Catalysed by 4-carboxymuconolactone decarboxylase: CGK93_10990, pcaC (CGK93_11065), pcaC (CGK93_22665).
  Carbamate <=> Carbamoyl phosphate. ATP + Carbamate <=> ADP + Carbamoyl phosphate (R01395, EC 6.3.5.5). Catalysed by carbamoyl-phosphate synthase large subunit: carB; carbamoyl-phosphate synthase small subunit: CGK93_13165.
  D-Allose 6-phosphate <=> D-Allulose 6-phosphate (R09030, EC 5.3.1.6). Catalysed by ribose 5-phosphate isomerase B: CGK93_05740, CGK93_09915, CGK93_13730.
  L-Selenocysteine <=> L-Alanine + Hydrogen selenide. L-Selenocysteine + Reduced acceptor <=> Hydrogen selenide + L-Alanine + Acceptor (R03599, EC 4.4.1.16). Catalysed by cysteine desulfurase / selenocysteine lyase: CGK93_07080.
  2-Dehydro-3-deoxy-L-fuconate <=> L-Fuconate. L-Fuconate <=> 2-Dehydro-3-deoxy-L-fuconate + H2O (R03688, EC 4.2.1.68). Catalysed by L-fuconate dehydratase: CGK93_21180.
  Aminoacetone <=> Methylglyoxal. Aminoacetone + H2O + Oxygen <=> Methylglyoxal + Ammonia + Hydrogen peroxide (R02529, EC 1.4.3.21). Catalysed by primary-amine oxidase: CGK93_20330.
  Phylloquinone <=> Phylloquinol. Phylloquinone + NADH + H+ <=> Phylloquinol + NAD+ (R03816, EC 1.6.5.2). Catalysed by NAD(P)H dehydrogenase (quinone): CGK93_02155.
  Glutaminyl-tRNA <=> L-Glutamyl-tRNA(Gln). Glutaminyl-tRNA + L-Glutamate + Orthophosphate + ADP <=> L-Glutamyl-tRNA(Gln) + L-Glutamine + ATP + H2O (R03905, EC 6.3.5.7). Catalysed by aspartyl-tRNA(Asn)/glutamyl-tRNA(Gln) amidotransferase subunit A: CGK93_07520; aspartyl-tRNA(Asn)/glutamyl-tRNA(Gln) amidotransferase subunit B: CGK93_07525; aspartyl-tRNA(Asn)/glutamyl-tRNA(Gln) amidotransferase subunit C: CGK93_07515.
  3-Hydroxyisovaleryl-CoA <=> 3-Methylcrotonyl-CoA. 3-Hydroxyisovaleryl-CoA <=> 3-Methylcrotonyl-CoA + H2O (R04137, EC 4.2.1.17). Catalysed by enoyl-CoA hydratase: CGK93_02540.
  Globoside <=> alpha-D-Galactosyl-(1->4)-beta-D-galactosyl-(1->4)-beta-D-glucosyl-(1<->1)-ceramide. alpha-D-Galactosyl-(1->4)-beta-D-galactosyl-(1->4)-beta-D-glucosyl-(1<->1)-ceramide + N-Acetyl-D-galactosamine <=> Globoside + H2O (R04184, EC 3.2.1.52). Catalysed by hexosaminidase: CGK93_04710.
  alpha-D-Galactosyl-(1->4)-beta-D-galactosyl-(1->4)-beta-D-glucosyl-(1<->1)-ceramide <=> Lactosylceramide. alpha-D-Galactosyl-(1->4)-beta-D-galactosyl-(1->4)-beta-D-glucosyl-(1<->1)-ceramide + H2O <=> D-Galactose + Lactosylceramide (R03618, EC 3.2.1.22). Catalysed by alpha-galactosidase: CGK93_02310, CGK93_18895.
  (2S,3S)-3-Hydroxy-2-methylbutanoyl-CoA <=> 2-Methylbut-2-enoyl-CoA. (2S,3S)-3-Hydroxy-2-methylbutanoyl-CoA <=> 2-Methylbut-2-enoyl-CoA + H2O (R04204, EC 4.2.1.17). Catalysed by enoyl-CoA hydratase: CGK93_02540.
  2-Methylbut-2-enoyl-CoA <=> (S)-2-Methylbutanoyl-CoA. (S)-2-Methylbutanoyl-CoA + Acceptor <=> 2-Methylbut-2-enoyl-CoA + Reduced acceptor (R03172, EC 1.3.8.5). Catalysed by short-chain 2-methylacyl-CoA dehydrogenase: CGK93_07910.
  O-1-Alk-1-enyl-2-acyl-sn-glycero-3-phosphoethanolamine <=> 1-Alkenyl-2-acylglycerol. O-1-Alk-1-enyl-2-acyl-sn-glycero-3-phosphoethanolamine + H2O <=> 1-Alkenyl-2-acylglycerol + Ethanolamine phosphate (R07381, EC 3.1.4.3). Catalysed by phospholipase C: CGK93_17260.
  N-Acetyl-D-galactosaminyl-(N-acetylneuraminyl)-D-galactosyl-D-glucosylceramide <=> GM3. N-Acetyl-D-galactosaminyl-(N-acetylneuraminyl)-D-galactosyl-D-glucosylceramide + H2O <=> GM3 + N-Acetyl-D-galactosamine (R04586, EC 3.2.1.52). Catalysed by hexosaminidase: CGK93_04710.
  GM3 <=> Lactosylceramide. Lactosylceramide + N-Acetylneuraminate <=> GM3 + H2O (R03491, EC 3.2.1.18). Catalysed by sialidase-1: CGK93_03325.
  Cortolone <=> Tetrahydrocortisone. Cortolone + NAD+ <=> Tetrahydrocortisone + NADH + H+ (R04831, EC 1.1.1.53). Catalysed by 3alpha(or 20beta)-hydroxysteroid dehydrogenase: CGK93_10125, CGK93_10210, CGK93_11865.
  Cortol <=> Urocortisol. Cortol + NAD+ <=> Urocortisol + NADH + H+ (R04834, EC 1.1.1.53). Catalysed by 3alpha(or 20beta)-hydroxysteroid dehydrogenase: CGK93_10125, CGK93_10210, CGK93_11865.
  Pregnanediol <=> Pregnanolone. Pregnanediol + NAD+ <=> Pregnanolone + NADH + H+ (R04847, EC 1.1.1.53). Catalysed by 3alpha(or 20beta)-hydroxysteroid dehydrogenase: CGK93_10125, CGK93_10210, CGK93_11865.
  Phenylpropanoate <=> cis-3-(Carboxy-ethyl)-3,5-cyclo-hexadiene-1,2-diol. Phenylpropanoate + Oxygen + NADH + H+ <=> cis-3-(Carboxy-ethyl)-3,5-cyclo-hexadiene-1,2-diol + NAD+ (R06782, EC 1.14.12.19). Catalysed by 3-phenylpropionate/trans-cinnamate dioxygenase ferredoxin reductase component: CGK93_07130.
  L-Selenocysteine <=> L-Selenocystathionine. O-Phosphorylhomoserine + L-Selenocysteine <=> L-Selenocystathionine + Orthophosphate (R04944, EC 2.5.1.48). Catalysed by cystathionine gamma-synthase: CGK93_04515, CGK93_17270.
  Selenohomocysteine <=> L-Selenomethionine. Selenohomocysteine + 5-Methyltetrahydropteroyltri-L-glutamate <=> L-Selenomethionine + Tetrahydropteroyltri-L-glutamate (R09365, EC 2.1.1.14). Catalysed by 5-methyltetrahydropteroyltriglutamate--homocysteine methyltransferase: CGK93_11345.
  L-Selenomethionine <=> Selenomethionyl-tRNA(Met). ATP + L-Selenomethionine + tRNA(Met) <=> AMP + Diphosphate + Selenomethionyl-tRNA(Met) (R04773, EC 6.1.1.10). Catalysed by methionyl-tRNA synthetase: CGK93_14660.
  L-Selenocysteine <=> L-Selenocystathionine. O-Succinyl-L-homoserine + L-Selenocysteine <=> L-Selenocystathionine + Succinate (R04946, EC 2.5.1.48). Catalysed by cystathionine gamma-synthase: CGK93_04515, CGK93_17270.
  D-Urobilinogen <=> Bilirubin beta-diglucuronide. Bilirubin beta-diglucuronide + 2 H2O + 3 Reduced acceptor <=> D-Urobilinogen + 2 D-Glucuronate + 3 Acceptor (R04979, EC 3.2.1.31). Catalysed by beta-glucuronidase: CGK93_10385.
  GA2 <=> Lactosylceramide. GA2 + H2O <=> Lactosylceramide + N-Acetyl-D-galactosamine (R03492, EC 3.2.1.52). Catalysed by hexosaminidase: CGK93_04710.
  trans-3-Chloroallyl aldehyde <=> trans-3-Chloro-2-propene-1-ol. trans-3-Chloro-2-propene-1-ol + NAD+ <=> trans-3-Chloroallyl aldehyde + NADH + H+ (R05233, EC 1.1.1.1). Catalysed by alcohol dehydrogenase, propanol-preferring: CGK93_17405, CGK93_20310.
  cis-3-Chloroallyl aldehyde <=> cis-3-Chloro-2-propene-1-ol. cis-3-Chloro-2-propene-1-ol + NAD+ <=> cis-3-Chloroallyl aldehyde + NADH + H+ (R05234, EC 1.1.1.1). Catalysed by alcohol dehydrogenase, propanol-preferring: CGK93_17405, CGK93_20310.
  Chloroacetic acid <=> Glycolate. Chloroacetic acid + H2O <=> Glycolate + Hydrochloric acid (R05287, EC 3.8.1.3). Catalysed by haloacetate dehalogenase: CGK93_20960.
  Adipate semialdehyde <=> Adipate. Adipate semialdehyde + NADP+ + H2O <=> Adipate + NADPH + H+ (R05099, EC 1.2.1.4). Catalysed by NADP-dependent aldehyde dehydrogenase: CGK93_18625.
  2-Chloromaleylacetate <=> 2-Maleylacetate. 2-Chloromaleylacetate + NADH <=> 2-Maleylacetate + NAD+ + Cl- (R05355, EC 1.3.1.32). Catalysed by maleylacetate reductase: CGK93_11110.
  4-Chlorocatechol <=> 5-Chloro-2-hydroxymuconic semialdehyde. 4-Chlorocatechol + Oxygen <=> 5-Chloro-2-hydroxymuconic semialdehyde (R05406, EC 1.13.11.2). Catalysed by catechol 2,3-dioxygenase: CGK93_11850; catechol 2,3-dioxygenase: CGK93_14415.
  D-Galactarate <=> 5-Dehydro-4-deoxy-D-glucarate. D-Galactarate <=> 5-Dehydro-4-deoxy-D-glucarate + H2O (R05608, EC 4.2.1.42). Catalysed by L-talarate/galactarate dehydratase: CGK93_00185.
  L-Allothreonine <=> Glycine. L-Allothreonine <=> Glycine + Acetaldehyde (R06171, EC 4.1.2.48). Catalysed by threonine aldolase: CGK93_09250.
  (R)-Lipoate <=> Lipoyl-AMP. ATP + (R)-Lipoate <=> Diphosphate + Lipoyl-AMP (R07770, EC 6.3.1.20). Catalysed by lipoate---protein ligase: CGK93_12410.
  2-Fluorobenzoate <=> 2-Fluorocyclohexadiene-cis,cis-1,2-diol-1-carboxylate. 2-Fluorobenzoate + NADH + H+ + Oxygen <=> 2-Fluorocyclohexadiene-cis,cis-1,2-diol-1-carboxylate + NAD+ (R08100, EC 1.14.12.10). Catalysed by benzoate/toluate 1,2-dioxygenase subunit alpha: benA; benzoate/toluate 1,2-dioxygenase subunit beta: benB.
  3-Fluorobenzoate <=> 5-Fluorocyclohexadiene-cis,cis-1,2-diol-1-carboxylate. 3-Fluorobenzoate + NADH + H+ + Oxygen <=> 5-Fluorocyclohexadiene-cis,cis-1,2-diol-1-carboxylate + NAD+ (R08109, EC 1.14.12.10). Catalysed by benzoate/toluate 1,2-dioxygenase subunit alpha: benA; benzoate/toluate 1,2-dioxygenase subunit beta: benB.
  5-Fluorocyclohexadiene-cis,cis-1,2-diol-1-carboxylate <=> 4-Fluorocatechol. 5-Fluorocyclohexadiene-cis,cis-1,2-diol-1-carboxylate + NAD+ <=> 4-Fluorocatechol + NADH + CO2 + H+ (R08112, EC 1.3.1.25). Catalysed by dihydroxycyclohexadiene carboxylate dehydrogenase: benD.
  4-Fluorocatechol <=> 3-Fluoro-cis,cis-muconate. 4-Fluorocatechol + Oxygen <=> 3-Fluoro-cis,cis-muconate (R08115, EC 1.13.11.1). Catalysed by catechol 1,2-dioxygenase: catA.
  4-Fluorobenzoate <=> 4-Fluorocyclohexadiene-cis,cis-1,2-diol-1-carboxylate. 4-Fluorobenzoate + NADH + H+ + Oxygen <=> 4-Fluorocyclohexadiene-cis,cis-1,2-diol-1-carboxylate + NAD+ (R08110, EC 1.14.12.10). Catalysed by benzoate/toluate 1,2-dioxygenase subunit alpha: benA; benzoate/toluate 1,2-dioxygenase subunit beta: benB.
  4-Fluorocyclohexadiene-cis,cis-1,2-diol-1-carboxylate <=> 4-Fluorocatechol. 4-Fluorocyclohexadiene-cis,cis-1,2-diol-1-carboxylate + NAD+ <=> 4-Fluorocatechol + NADH + CO2 + H+ (R08113, EC 1.3.1.25). Catalysed by dihydroxycyclohexadiene carboxylate dehydrogenase: benD.
  1D-chiro-Inositol <=> 1-Keto-D-chiro-inositol. 1D-chiro-Inositol + NAD+ <=> 1-Keto-D-chiro-inositol + NADH + H+ (R09951, EC 1.1.1.369). Catalysed by myo-inositol 2-dehydrogenase / D-chiro-inositol 1-dehydrogenase: CGK93_03590, CGK93_12770, CGK93_12780, CGK93_12830.
  Linamarin <=> Acetone cyanohydrin. Linamarin + H2O <=> Acetone cyanohydrin + beta-D-Glucose (R10040, EC 3.2.1.21). Catalysed by beta-glucosidase: CGK93_03435; beta-glucosidase: CGK93_00580, CGK93_10020, CGK93_10435, CGK93_16835.
  (S)-2-Aminobutanoate <=> 2-Oxobutanoate. (S)-2-Aminobutanoate + 2-Oxoglutarate <=> 2-Oxobutanoate + L-Glutamate (R10991, EC 2.6.1.42). Catalysed by branched-chain amino acid aminotransferase: CGK93_14630.
  (R)-Lipoate <=> Enzyme N6-(lipoyl)lysine. ATP + (R)-Lipoate + [Lipoyl-carrier protein]-L-lysine <=> Protein N6-(lipoyl)lysine + AMP + Diphosphate (R11143, EC 6.3.1.20). Catalysed by lipoate---protein ligase: CGK93_12410.
  (R)-Lipoate <=> Lipoylprotein. ATP + (R)-Lipoate + Glycine cleavage system H <=> Lipoylprotein + AMP + Diphosphate (R12433, EC 6.3.1.20). Catalysed by lipoate---protein ligase: CGK93_12410.
  Dihydrolipoate <=> Dihydrolipoyl-AMP. ATP + Dihydrolipoate <=> Dihydrolipoyl-AMP + Diphosphate (R12434). Catalysed by lipoate---protein ligase: CGK93_12410.
  Daidzin <=> Daidzein. Daidzin + H2O <=> Daidzein + beta-D-Glucose (R13051, EC 3.2.1.21). Catalysed by beta-glucosidase: CGK93_03435; beta-glucosidase: CGK93_00580, CGK93_10020, CGK93_10435, CGK93_16835.
  2-Aminoethylphosphonate <=> Phosphonoacetaldehyde. 2-Aminoethylphosphonate + Oxygen + H2O <=> Phosphonoacetaldehyde + Ammonia + Hydrogen peroxide (R13389, EC 1.5.3.27). Catalysed by 2-(methylaminoethyl)phosphonate oxidase: CGK93_06370.
  Acyl-[acyl-carrier protein] + Malonyl-[acyl-carrier protein] <=> 3-Oxoacyl-[acyl-carrier protein] + CO2 + Acyl-carrier protein (R02768, EC 2.3.1.179). Catalysed by 3-oxoacyl-[acyl-carrier-protein] synthase II: CGK93_14335.

[Other genes on the map]
  atpB (CGK93_15115): F-type H+-transporting ATPase subunit a [K02108]
  atpE (CGK93_15110): F-type H+-transporting ATPase subunit c [K02110]
  CGK93_15095: F0F1 ATP synthase subunit alpha [K02111; EC 7.1.2.2, 7.2.2.1]
  atpD (CGK93_15085): F0F1 ATP synthase subunit beta [K02112; EC 7.1.2.2, 7.2.2.1]
  atpC (CGK93_15080): F-type H+-transporting ATPase subunit epsilon [K02114]
  CGK93_15090: F0F1 ATP synthase subunit gamma [K02115]
  ctaD (CGK93_12930): cytochrome c oxidase subunit I [K02274; EC 7.1.1.9]
  coxB (CGK93_12935): cytochrome c oxidase subunit II [K02275; EC 7.1.1.9]
  CGK93_12895: cytochrome B [K02276; EC 7.1.1.9]
  nagB (CGK93_15005): glucosamine-6-phosphate deaminase [K02564; EC 3.5.99.6]
  CGK93_20235: multidrug transporter [K02564; EC 3.5.99.6]
  CGK93_08800: peptidoglycan glycosyltransferase [K03587; EC 3.4.16.4]
  CGK93_04940: NADH dehydrogenase FAD-containing subunit [K03885; EC 1.6.5.9]
  CGK93_06690: NADH dehydrogenase FAD-containing subunit [K03885; EC 1.6.5.9]
  CGK93_12900: cystathionine beta-lyase [K03889; EC 7.1.1.8]
  CGK93_12905: ubiquinol-cytochrome C reductase [K03890; EC 7.1.1.8]
  CGK93_12910: ubiquinol-cytochrome c reductase cytochrome b subunit [K03891; EC 7.1.1.8]
  dacB (CGK93_00860): D-alanyl-D-alanine carboxypeptidase/D-alanyl-D-alanine-endopeptidase [K07259; EC 3.4.16.4, 3.4.21.-]
  CGK93_16575: peptidase M15 [K07260; EC 3.4.17.14]
  CGK93_20640: D-alanyl-D-alanine carboxypeptidase [K07260; EC 3.4.17.14]
  CGK93_12925: cytochrome C oxidase subunit IV [K27109; EC 7.1.1.9]

[Modules complete in this genome]
  Valine/isoleucine biosynthesis, pyruvate => valine / 2-oxobutanoate => isoleucine (M00019)
  Serine biosynthesis, glycerate-3P => serine (M00020)
  Cysteine biosynthesis, serine => cysteine (M00021)
  Shikimate pathway, phosphoenolpyruvate + erythrose-4P => chorismate (M00022)
  Tetrahydrofolate biosynthesis, GTP => THF (M00126)
  C10-C20 isoprenoid biosynthesis, bacteria (M00364)
  C10-C20 isoprenoid biosynthesis, archaea (M00365)
  Histidine biosynthesis, PRPP => histidine (M00026)
  Ornithine biosynthesis, glutamate => ornithine (M00028)
  De novo purine biosynthesis, PRPP + glutamine => IMP (M00048)
  Adenine ribonucleotide biosynthesis, IMP => ADP,ATP (M00049)
  Pyrimidine ribonucleotide biosynthesis, UMP => UDP/UTP,CDP/CTP (M00052)
  Deoxyribonucleotide biosynthesis, ADP/GDP/CDP/UDP => dATP/dGTP/dCTP/dUTP (M00053)
  beta-Oxidation, acyl-CoA synthesis (M00086)
  Glucuronate degradation, glucuronate => pyruvate + glyceraldehyde-3P (M00061)
  C1-unit interconversion, prokaryotes (M00140)
  Formaldehyde assimilation, ribulose monophosphate pathway (M00345)
  Histidine degradation, histidine => N-formiminoglutamate => glutamate (M00045)
  Succinate dehydrogenase, prokaryotes (M00149)
  Citrate cycle, second carbon oxidation, 2-oxoglutarate => oxaloacetate (M00011)
  Glycolysis, core module involving three-carbon compounds (M00002)
  Gluconeogenesis, oxaloacetate => fructose-6P (M00003)
  Pentose phosphate pathway (Pentose phosphate cycle) (M00004)
  PRPP biosynthesis, ribose-5P => PRPP (M00005)
  Pentose phosphate pathway, oxidative phase, glucose-6P => ribulose-5P (M00006)
  Glycolysis (Embden-Meyerhof pathway), glucose => pyruvate (M00001)
  NAD biosynthesis, aspartate => quinolinate => NAD (M00115)
  Pentose phosphate pathway, non-oxidative phase, fructose-6P => ribose-5P (M00007)
  Proline biosynthesis, glutamate => proline (M00015)
  Lysine biosynthesis, succinyl-DAP pathway, aspartate => lysine (M00016)
  Threonine biosynthesis, aspartate => homoserine => threonine (M00018)
  Cytochrome bc1 complex respiratory unit (M00151)
  Cytochrome c oxidase, prokaryotes (M00155)
  UDP-Glc biosynthesis, Glc => UDP-Glc (M00549)
  Betaine biosynthesis, choline => betaine (M00555)
  Glycine cleavage system (M00621)
  Galactose degradation, Leloir pathway, galactose => alpha-D-glucose-1P (M00632)
  Assimilatory nitrate reduction, nitrate => ammonia (M00531)
  UDP-Gal biosynthesis, Gal => UDP-Gal (M00554)
  Benzoate degradation, benzoate => catechol / methylbenzoate => methylcatechol (M00551)
  Isoleucine biosynthesis, threonine => 2-oxobutanoate => isoleucine (M00570)
  F-type ATPase, prokaryotes and chloroplasts (M00157)
  Leucine biosynthesis, 2-oxoisovalerate => 2-oxoisocaproate (M00432)
  CAM (Crassulacean acid metabolism), dark (M00168)
  Pyruvate oxidation, pyruvate => acetyl-CoA (M00307)
  Arginine biosynthesis, ornithine => arginine (M00844)
  Siroheme biosynthesis, glutamyl-tRNA => siroheme (M00846)
  dTDP-L-Rha biosynthesis, Glc-1P => dTDP-L-Rha (M00793)
  Glycogen biosynthesis, glucose-1P => glycogen/starch (M00854)
  Lipoic acid biosynthesis, plants and bacteria, octanoyl-ACP => dihydrolipoyl-E2/H (M00881)
  Pyrimidine deoxyribonucleotide biosynthesis, UDP => dTTP (M00938)
  Betaine degradation, bacteria, betaine => pyruvate (M00975)
  Proline degradation, proline => glutamate (M00970)
  UDP-GlcNAc biosynthesis, prokaryotes, Fru-6P => UDP-GlcNAc (M00909)
  Pyridoxal phosphate biosynthesis, R5P + glyceraldehyde-3P + glutamine => pyridoxal-P (M00916)
  UDP-ManNAcA biosynthesis, UDP-GlcNAc => UDP-ManNAcA (M01014)
  UDP-Galf biosynthesis, UDP-Glc => UDP-Galf (M01004)
  GDP-Man biosynthesis, Fru-6P => GDP-Man (M01000)

[Related pathways]
  Glycolysis / Gluconeogenesis; Citrate cycle (TCA cycle); Pentose phosphate pathway; Pentose and glucuronate interconversions; Fructose and mannose metabolism; Galactose metabolism; Ascorbate and aldarate metabolism; Fatty acid biosynthesis; Fatty acid degradation; Mycolic acid biosynthesis; Ubiquinone and other terpenoid-quinone biosynthesis; Oxidative phosphorylation; Arginine biosynthesis; Purine metabolism; Pyrimidine metabolism; Alanine, aspartate and glutamate metabolism; Glycine, serine and threonine metabolism; Monobactam biosynthesis; Cysteine and methionine metabolism; Valine, leucine and isoleucine degradation; Valine, leucine and isoleucine biosynthesis; Lysine biosynthesis; Lysine degradation; Penicillin and cephalosporin biosynthesis; Arginine and proline metabolism; Carbapenem biosynthesis; Histidine metabolism; Tyrosine metabolism; Phenylalanine metabolism; Chlorocyclohexane and chlorobenzene degradation; Benzoate degradation; Fluorobenzoate degradation; Tryptophan metabolism; Phenylalanine, tyrosine and tryptophan biosynthesis; Novobiocin biosynthesis; beta-Alanine metabolism; Taurine and hypotaurine metabolism; Phosphonate and phosphinate metabolism; Selenocompound metabolism; Cyanoamino acid metabolism; D-Amino acid metabolism; Glutathione metabolism; Starch and sucrose metabolism; Other glycan degradation; Other types of O-glycan biosynthesis; Mannose type O-glycan biosynthesis; Amino sugar and nucleotide sugar metabolism; Streptomycin biosynthesis; Polyketide sugar unit biosynthesis; Acarbose and validamycin biosynthesis; Biosynthesis of various nucleotide sugars; O-Antigen repeat unit biosynthesis; Exopolysaccharide biosynthesis; Peptidoglycan biosynthesis; Teichoic acid biosynthesis; Glycerolipid metabolism; Inositol phosphate metabolism; Glycerophospholipid metabolism; Arabinogalactan biosynthesis - Mycobacterium; alpha-Linolenic acid metabolism; Sphingolipid metabolism; Pyruvate metabolism; Xylene degradation; Toluene degradation; Chloroalkane and chloroalkene degradation; Naphthalene degradation; Aminobenzoate degradation; Glyoxylate and dicarboxylate metabolism; Nitrotoluene degradation; Propanoate metabolism; Styrene degradation; Butanoate metabolism; C5-Branched dibasic acid metabolism; One carbon pool by folate; Methane metabolism; Carbon fixation by Calvin cycle; Other carbon fixation pathways; Thiamine metabolism; Riboflavin metabolism; Vitamin B6 metabolism; Nicotinate and nicotinamide metabolism; Pantothenate and CoA biosynthesis; Biotin metabolism; Lipoic acid metabolism; Folate biosynthesis; Atrazine degradation; Porphyrin metabolism; Terpenoid backbone biosynthesis; Carotenoid biosynthesis; Pinene, camphor and geraniol degradation; Nitrogen metabolism; Sulfur metabolism; Caprolactam degradation; Degradation of flavonoids; Biosynthesis of various siderophores; Steroid degradation; Biosynthesis of various plant secondary metabolites; Biosynthesis of unsaturated fatty acids; Biosynthesis of siderophore group nonribosomal peptides
